Alternate Carbon Metabolism in Escherichia coli str. K-12 substr. MG1655
Subsystem of met_ana (SBRG/MetPath), a genome-scale metabolic model of Escherichia coli str. K-12 substr. MG1655. It holds 195 reactions and 178 genes.

- 3-hydroxycinnamic acid + H+ + Nicotinamide adenine dinucleotide - reduced + O2 -> 2,3-dihydroxicinnamic acid + H2O + Nicotinamide adenine dinucleotide in the cytosol. 3-hydroxycinnamate hydroxylase (EC 1.14.13.127), encoded by mhpA [b0347].
- 2,3-dihydroxicinnamic acid + O2 -> H+ + 2-hydroxy-6-ketononatrienedioate in the cytosol. 2,3-dihydroxycinnamate 1,2-dioxygenase (EC 1.13.11.16), encoded by mhpB [b0348].
- H2O + 2-hydroxy-6-ketononatrienedioate -> Fumarate + H+ + 2-Oxopent-4-enoate in the cytosol. 2-hydroxy-6-ketononotrienedioate hydrolase (EC 3.7.1.14), encoded by mhpC [b0349].
- H2O + 2-Oxopent-4-enoate -> 4-Hydroxy-2-oxopentanoate in the cytosol. 2-oxopent-4-enoate hydratase (EC 4.2.1.80), encoded by mhpD [b0350].
- 4-Hydroxy-2-oxopentanoate -> Acetaldehyde + Pyruvate in the cytosol. 4-hydroxy-2-oxopentanoate aldolase (EC 4.1.2, 4.1.2.n4, 4.1.3.39), encoded by mhpE [b0352].
- Acetaldehyde + H2O + Nicotinamide adenine dinucleotide -> Acetate + 2 H+ + Nicotinamide adenine dinucleotide - reduced in the cytosol. Aldehyde dehydrogenase (acetaldehyde, NAD) (EC 1.2.1.3, 1.2.1.5), encoded by puuC [b1300].
- Acetaldehyde + H2O + Nicotinamide adenine dinucleotide phosphate -> Acetate + 2 H+ + Nicotinamide adenine dinucleotide phosphate - reduced in the cytosol. Aldehyde dehydrogenase (acetaldehyde, NADP) (EC 1.2.1.-, 1.2.1.4, 1.2.1.5), encoded by aldB [b3588].
- 2-Dehydro-3-deoxy-D-galactonate 6-phosphate <-> Glyceraldehyde 3-phosphate + Pyruvate in the cytosol. 2-dehydro-3-deoxy-6-phosphogalactonate aldolase (EC 4.1.2.21, 4.1.2.55), encoded by dgoA [b4477].
- D-Tagatose 1,6-biphosphate <-> Dihydroxyacetone phosphate + Glyceraldehyde 3-phosphate in the cytosol. Tagatose-bisphosphate aldolase (EC 4.1.2.40), encoded by (kbaZ [b3132] and kbaY [b3137]) or (gatZ [b2095] and gatY [b2096]).
- L-Fuculose 1-phosphate <-> Dihydroxyacetone phosphate + L-Lactaldehyde in the cytosol. L-fuculose 1-phosphate aldolase (EC 4.1.2.17), encoded by ygbL [b2738] or fucA [b2800].
- Glycerol 3-phosphate + Nicotinamide adenine dinucleotide phosphate <-> Dihydroxyacetone phosphate + H+ + Nicotinamide adenine dinucleotide phosphate - reduced in the cytosol. Glycerol-3-phosphate dehydrogenase (NADP) (EC 1.1.1.94), encoded by gpsA [b3608].
- L-Rhamnulose 1-phosphate <-> Dihydroxyacetone phosphate + L-Lactaldehyde in the cytosol. Rhamnulose-1-phosphate aldolase (EC 4.1.2.19), encoded by rhaD [b3902].
- H2O + L-Lactaldehyde + Nicotinamide adenine dinucleotide -> 2 H+ + L-Lactate + Nicotinamide adenine dinucleotide - reduced in the cytosol. Lactaldehyde dehydrogenase (EC 1.2.1.22), encoded by aldA [b1415].
- H+ + L-Lactaldehyde + Nicotinamide adenine dinucleotide - reduced <-> (S)-Propane-1,2-diol + Nicotinamide adenine dinucleotide in the cytosol. Lacaldehyde reductase (S-propane-1,2-diol forming) (EC 1.1.1.77), encoded by fucO [b2799].
- Methylisocitrate <-> Pyruvate + Succinate in the cytosol. Methylisocitrate lyase (EC 4.1.3.30), encoded by prpB [b0331].
- Propanoyl-CoA + Succinate -> Propionate (n-C3:0) + Succinyl-CoA in the cytosol. Propanoyl-CoA: succinate CoA-transferase (EC 2.8.3.1), encoded by scpC [b2920].
- ATP + Coenzyme A + Propionate (n-C3:0) -> ADP + Phosphate + Propanoyl-CoA in the cytosol. Acetate-CoA ligase (ADP-forming) (EC 6.2.1.13), encoded by acs [b4069].
- H2O + Oxaloacetate + Propanoyl-CoA -> 2-Methylcitrate + Coenzyme A + H+ in the cytosol. 2-methylcitrate synthase (EC 2.3.3.5), encoded by prpC [b0333].
- 2-Methylcitrate -> Cis-2-Methylaconitate + H2O in the cytosol. 2-methylcitrate dehydratase (EC 4.2.1.79), encoded by prpD [b0334].
- Cis-2-Methylaconitate + H2O <-> Methylisocitrate in the cytosol. 2-methylisocitrate dehydratase (EC 4.2.1.99), encoded by acnB [b0118].
- Phosphate + Propanoyl-CoA -> Coenzyme A + Propanoyl phosphate in the cytosol. Phosphate acetyltransferase (EC 2.3.1.222, 2.3.1.8), encoded by pta [b2297].
- ADP + Propanoyl phosphate <-> ATP + Propionate (n-C3:0) in the cytosol. Propionate kinase (EC 2.7.2.15), encoded by tdcD [b3115].
- Succinyl-CoA -> (S)-Methylmalonyl-CoA in the cytosol. Methylmalonyl-CoA mutase, encoded by scpA [b2917].
- H+ + (S)-Methylmalonyl-CoA -> CO2 + Propanoyl-CoA in the cytosol. Methylmalonyl-CoA decarboxylase (EC 4.1.1.41, 4.1.1.9), encoded by scpB [b2919].
- 3-(3-hydroxy-phenyl)propionate + H+ + Nicotinamide adenine dinucleotide - reduced + O2 -> 3-(2,3-Dihydroxyphenyl)propanoate + H2O + Nicotinamide adenine dinucleotide in the cytosol. 3-(3-hydroxy-phenyl)propionate hydroxylase (EC 1.14.13.127), encoded by mhpA [b0347].
- 3-(2,3-Dihydroxyphenyl)propanoate + O2 -> H+ + 2-Hydroxy-6-oxonona-2,4-diene-1,9-dioate in the cytosol. 2,3-dihydroxypheylpropionate 1,2-dioxygenase (EC 1.13.11.16), encoded by mhpB [b0348].
- H2O + 2-Hydroxy-6-oxonona-2,4-diene-1,9-dioate -> H+ + 2-Oxopent-4-enoate + Succinate in the cytosol. 2-hydroxy-6-ketonona-2,4-dienedioic acid hydrolase (EC 3.7.1.14), encoded by mhpC [b0349].
- D-Ribulose 5-phosphate <-> D-Arabinose 5-phosphate in the cytosol. Arabinose-5-phosphate isomerase (EC 5.3.1.13), encoded by kdsD [b3197] or gutQ [b2708].
- 1,4-alpha-D-glucan -> Maltohexaose in the cytosol. Alpha-amylase, encoded by amyA [b1927].
- Maltose + Maltohexaose -> D-Glucose + Maltoheptaose in the cytosol. Amylomaltase (maltohexaose) (EC 2.4.1.25), encoded by malQ [b3416].
- Acetyl-CoA + D-Glucose <-> 6-Acetyl-D-glucose + Coenzyme A in the cytosol. D-glucose O-acetyltransferase (EC 2.3.1.79), encoded by maa [b0459].
- D-Glucose <-> D-Fructose in the cytosol. Xylose isomerase (EC 5.3.1.5), encoded by xylA [b3565].
- ATP + D-Fructose -> ADP + D-Fructose 6-phosphate + H+ in the cytosol. Hexokinase (D-fructose:ATP) (EC 2.7.1.1, 2.7.1.4), encoded by mak [b0394].
- Allulose 6-phosphate <-> D-Fructose 6-phosphate in the cytosol. Allulose 6-phosphate epimerase (EC 5.1.3, 5.1.3.-), encoded by alsE [b4085].
- D-Fructose 6-phosphate + H2O -> D-Fructose + Phosphate in the cytosol. D-fructose 6-phosphate phosphatase, encoded by ybiV [b0822].
- D-Mannitol 1-phosphate + Nicotinamide adenine dinucleotide <-> D-Fructose 6-phosphate + H+ + Nicotinamide adenine dinucleotide - reduced in the cytosol. Mannitol-1-phosphate 5-dehydrogenase (EC 1.1.1.17), encoded by mtlD [b3600].
- D-Mannose 6-phosphate <-> D-Fructose 6-phosphate in the cytosol. Mannose-6-phosphate isomerase (EC 5.3.1.8), encoded by manA [b1613].
- Nicotinamide adenine dinucleotide + D-Sorbitol 6-phosphate <-> D-Fructose 6-phosphate + H+ + Nicotinamide adenine dinucleotide - reduced in the cytosol. Sorbitol-6-phosphate dehydrogenase (EC 1.1.1.140), encoded by srlD [b2705].
- H2O + Maltoheptaose -> D-Glucose + Maltohexaose in the cytosol. Maltodextrin glucosidase (maltoheptaose) (EC 3.2.1.20), encoded by malZ [b0403].
- H2O + Maltohexaose -> D-Glucose + Maltopentaose in the cytosol. Maltodextrin glucosidase (maltohexaose) (EC 3.2.1.20), encoded by malZ [b0403].
- Maltose + Maltopentaose -> D-Glucose + Maltohexaose in the cytosol. Amylomaltase (maltopentaose) (EC 2.4.1.25), encoded by malQ [b3416].
- Maltohexaose + Phosphate <-> D-Glucose 1-phosphate + Maltopentaose in the cytosol. Maltodextrin phosphorylase (maltohexaose) (EC 2.4.1.1), encoded by malP [b3417].
- Maltopentaose + Phosphate <-> D-Glucose 1-phosphate + Maltotetraose in the cytosol. Maltodextrin phosphorylase (maltopentaose) (EC 2.4.1.1), encoded by malP [b3417].
- Maltoheptaose + Phosphate <-> D-Glucose 1-phosphate + Maltohexaose in the cytosol. Maltodextrin phosphorylase (maltoheptaose) (EC 2.4.1.1), encoded by malP [b3417].
- D-Glucose 1-phosphate <-> D-Glucose 6-phosphate in the cytosol. Phosphoglucomutase (EC 5.4.2.2, 5.4.2.5, 5.4.2.8), encoded by yqaB [b2690] or pgm [b0688].
- Fructoselysine Phosphate + H2O <-> D-Glucose 6-phosphate + L-Lysine in the cytosol. Fructoselysine phosphate deglycase, encoded by frlB [b3371].
- D-Glucose 6-phosphate + UDPglucose -> H+ + Alpha,alpha'-Trehalose 6-phosphate + UDP in the cytosol. Alpha,alpha-trehalose-phosphate synthase (UDP-forming) (EC 2.4.1.15), encoded by otsA [b1896].
- H2O + Alpha,alpha'-Trehalose 6-phosphate -> D-Glucose 6-phosphate + D-Glucose in the cytosol. Trehalose-6-phosphate hydrolase (EC 3.2.1.122, 3.2.1.93), encoded by treC [b4239].
- H2O + Alpha,alpha'-Trehalose 6-phosphate -> Phosphate + Trehalose in the cytosol. Trehalose-phosphatase (EC 3.1.3.12), encoded by otsB [b1897].
- H2O + Trehalose -> 2 D-Glucose in the cytosol. Alpha,alpha-trehalase (EC 3.2.1.28), encoded by treF [b3519].
- Alpha-D-Galactose 1-phosphate + UDPglucose <-> D-Glucose 1-phosphate + UDPgalactose in the cytosol. UDPglucose--hexose-1-phosphate uridylyltransferase (EC 2.7.7.12), encoded by galT [b0758].
- UDPglucose <-> UDPgalactose in the cytosol. UDPglucose 4-epimerase (EC 5.1.3.2), encoded by galE [b0759].
- Maltose + Maltotetraose -> D-Glucose + Maltopentaose in the cytosol. Amylomaltase (maltotetraose) (EC 2.4.1.25), encoded by malQ [b3416].
- H2O + Maltopentaose -> D-Glucose + Maltotetraose in the cytosol. Maltodextrin glucosidase (maltopentaose) (EC 3.2.1.20, 3.2.1.74), encoded by malZ [b0403].
- H2O + Maltotetraose -> D-Glucose + Maltotriose in the cytosol. Maltodextrin glucosidase (maltotetraose), encoded by malZ [b0403].
- Maltose + Maltotriose -> D-Glucose + Maltotetraose in the cytosol. Amylomaltase (maltotriose) (EC 2.4.1.25), encoded by malQ [b3416].
- H2O + Maltotriose -> D-Glucose + Maltose in the cytosol. Maltodextrin glucosidase (maltotriose) (EC 3.2.1.20), encoded by malZ [b0403].
- Acetyl-CoA + Maltose <-> Acetyl-maltose + Coenzyme A in the cytosol. Maltose O-acetyltransferase (EC 2.3.1.79), encoded by maa [b0459].
- 1,4-alpha-D-glucan -> Maltohexaose in the periplasm. Alpha-amylase (periplasm), encoded by malS [b3571].
- Arbutin 6-phosphate + H2O -> D-Glucose 6-phosphate + Hydroquinone in the cytosol. Arbutin 6-phosphate glucohydrolase (EC 3.2.1.86), encoded by bglA [b2901].
- N-acetylmuramate 6-phosphate + H2O -> N-Acetyl-D-glucosamine 6-phosphate + D-Lactate in the cytosol. N-acetylmuramate 6-phosphate hydrolase (EC 4.2.1.126), encoded by murQ [b2428].
- N-Acetyl-D-glucosamine 6-phosphate + H2O -> Acetate + D-Glucosamine 6-phosphate in the cytosol. N-acetylglucosamine-6-phosphate deacetylase (EC 3.5.1.25), encoded by nagA [b0677].
- D-Glucosamine 6-phosphate + H2O -> D-Fructose 6-phosphate + Ammonium in the cytosol. Glucosamine-6-phosphate deaminase (EC 3.5.99.6), encoded by nagB [b0678].
- N-Acetyl-D-mannosamine 6-phosphate <-> N-Acetyl-D-glucosamine 6-phosphate in the cytosol. N-acetylmannosamine 6-phosphate epimerase (EC 5.1.3.9), encoded by nanE [b3223].
- N-Acetylneuraminate -> N-Acetyl-D-mannosamine + Pyruvate in the cytosol. N-Acetylneuraminate lyase (EC 4.1.3.3), encoded by nanA [b3225].
- N-Acetyl-D-mannosamine + ATP -> N-Acetyl-D-mannosamine 6-phosphate + ADP + H+ in the cytosol. N-acetyl-D-mannosamine kinase (EC 2.7.1.60), encoded by nanK [b3222].
- Adenosine + H2O -> Adenine + D-Ribose in the cytosol. Adenosine hydrolase (EC 3.2.2.1, 3.2.2.7, 3.2.2.8), encoded by rihC [b0030].
- ATP + D-Ribose -> ADP + H+ + Alpha-D-Ribose 5-phosphate in the cytosol. Ribokinase (EC 2.7.1.15), encoded by rbsK [b3752].
- Alpha-D-Ribose 1-phosphate <-> Alpha-D-Ribose 5-phosphate in the cytosol. Phosphopentomutase (EC 5.4.2, 5.4.2.2, 5.4.2.7), encoded by yhfW [b3380] or deoB [b4383].
- H2O + Alpha-D-Ribose 5-phosphate -> Phosphate + D-Ribose in the cytosol. Ribose 5-phosphate phosphatase, encoded by ybiV [b0822].
- D-Glyceraldehyde + H+ + Nicotinamide adenine dinucleotide - reduced <-> Glycerol + Nicotinamide adenine dinucleotide in the cytosol. Alcohol dehydrogenase (glycerol) (EC 1.1.1.21, 1.1.1.72), encoded by frmA [b0356].
- Glycerol + Nicotinamide adenine dinucleotide -> Dihydroxyacetone + H+ + Nicotinamide adenine dinucleotide - reduced in the cytosol. Glycerol dehydrogenase (EC 1.1.1.6), encoded by gldA [b3945].
- Dihydroxyacetone + Phosphoenolpyruvate -> Dihydroxyacetone phosphate + Pyruvate in the cytosol. Dihydroxyacetone phosphotransferase (EC 2.7.1.121), encoded by dhaK [b1200] and dhaL [b1199] and dhaM [b1198] and ptsH [b2415] and ptsI [b2416].
- ATP + Glycerol -> ADP + Glycerol 3-phosphate + H+ in the cytosol. Glycerol kinase (EC 2.7.1.30), encoded by glpK [b3926].
- Glycerol 3-phosphate + H2O -> Glycerol + Phosphate in the cytosol. Glycerol-3-phosphatase (EC 3.1.3.2, 3.1.3.21), encoded by ybiV [b0822].
- H2O + Nicotinamide adenine dinucleotide + Phenylacetaldehyde <-> 2 H+ + Nicotinamide adenine dinucleotide - reduced + Phenylacetic acid in the cytosol. Aldehyde dehydrogenase (phenylacetaldehyde, NAD) (EC 1.2.1.39, 1.2.1.5), encoded by feaB [b1385].
- ATP + Coenzyme A + Phenylacetic acid -> AMP + Phenylacetyl-CoA + Diphosphate in the cytosol. Phenylacetate-CoA ligase (EC 6.2.1.30), encoded by paaK [b1398].
- H+ + Nicotinamide adenine dinucleotide phosphate - reduced + O2 + Phenylacetyl-CoA -> H2O + Nicotinamide adenine dinucleotide phosphate + Ring 1,2-epoxyphenylacetyl-CoA in the cytosol. Ring 1,2-phenylacetyl-CoA epoxidase (NADPH), encoded by paaA [b1388] and paaB [b1389] and paaC [b1390] and paaD [b1391] and paaE [b1392].
- Ring 1,2-epoxyphenylacetyl-CoA <-> 2-oxepin-2(3H)-ylideneacetyl-CoA in the cytosol. Ring 1,2-epoxyphenylacetyl-CoA isomerase (oxepin-CoA forming), encoded by paaG [b1394].
- 2-oxepin-2(3H)-ylideneacetyl-CoA + 2 H2O + Nicotinamide adenine dinucleotide phosphate -> 3-oxo-5,6-dehydrosuberyl-CoA + 2 H+ + Nicotinamide adenine dinucleotide phosphate - reduced in the cytosol. Oxepin-CoA hydrolase/ 3-oxo-5,6-dehydrosuberyl-CoA semialdehyde dehydrogenase (NADP+), encoded by paaZ [b1387].
- 3-oxo-5,6-dehydrosuberyl-CoA + Coenzyme A -> 2,3-dehydroadipyl-CoA + Acetyl-CoA in the cytosol. 3-oxo-5,6-dehydrosuberyl-CoA thiolase (EC 2.3.1.223), encoded by paaG [b1394] and paaJ [b1397].
- 2,3-dehydroadipyl-CoA + H2O <-> (3S)-3-Hydroxyadipyl-CoA in the cytosol. 2,3-dehydroadipyl-CoA hydratase (EC 4.2.1.17), encoded by paaF [b1393].
- (3S)-3-Hydroxyadipyl-CoA + Nicotinamide adenine dinucleotide <-> H+ + Nicotinamide adenine dinucleotide - reduced + 3-Oxoadipyl-CoA in the cytosol. 3-hydroxyadipyl-CoA dehydrogenase (NAD+) (EC 1.1.1.157, 1.1.1.35), encoded by paaH [b1395].
- Coenzyme A + 3-Oxoadipyl-CoA -> Acetyl-CoA + Succinyl-CoA in the cytosol. 3-oxoadipyl-CoA thiolase (EC 2.3.1.16, 2.3.1.174), encoded by paaJ [b1397].
- Acetoacetate + Acetyl-CoA -> Acetoacetyl-CoA + Acetate in the cytosol. Acetyl-CoA:acetoacetyl-CoA transferase (EC 2.8.3.8, 2.8.3.9), encoded by atoD [b2221] and atoA [b2222].
- Acetyl-CoA + Butyrate (n-C4:0) -> Acetate + Butanoyl-CoA in the cytosol. Acetyl-CoA:butyrate-CoA transferase (EC 2.8.3.8), encoded by atoD [b2221] and atoA [b2222].
- Acetyl-CoA + Hexanoate (n-C6:0) -> Acetate + Hexanoyl-CoA (n-C6:0CoA) in the cytosol. Acetyl-CoA:hexanoate-CoA transferase (EC 2.8.3.8), encoded by atoD [b2221] and atoA [b2222].
- H2O + Nicotinamide adenine dinucleotide phosphate + Propanal -> 2 H+ + Nicotinamide adenine dinucleotide phosphate - reduced + Propionate (n-C3:0) in the cytosol. Aldehyde dehydrogenase (propanal, NADP), encoded by aldB [b3588].
- Butanal + H2O + Nicotinamide adenine dinucleotide -> Butyrate (n-C4:0) + 2 H+ + Nicotinamide adenine dinucleotide - reduced in the cytosol. Aldehyde dehydrogenase (butanal, NAD), no gene assigned.
- D-Allose + ATP -> ADP + D-Allose 6-phosphate + H+ in the cytosol. Allose kinase (EC 2.7.1.55), encoded by alsK [b4084].
- D-Allose 6-phosphate <-> Allulose 6-phosphate in the cytosol. Allose 6-phosphate isomerase (EC 5.3.1.6), encoded by rpiB [b4090].
- Allantoate + 2 H+ + 2 H2O -> CO2 + 2 Ammonium + (-)-Ureidoglycolate in the cytosol. Allantoate amidohydrolase (EC 3.5.3.9), encoded by allC [b0516].
- Nicotinamide adenine dinucleotide + (-)-Ureidoglycolate -> H+ + Nicotinamide adenine dinucleotide - reduced + Oxalureate in the cytosol. Ureidoglycolate dehydrogenase (EC 1.1.1.154, 1.1.1.350), encoded by allD [b0517].
- D-Altronate -> 2-Dehydro-3-deoxy-D-gluconate + H2O in the cytosol. Altronate hydrolase (EC 4.2.1.7), encoded by uxaA [b3091].
- 2-Dehydro-3-deoxy-D-gluconate + ATP -> 2-Dehydro-3-deoxy-D-gluconate 6-phosphate + ADP + H+ in the cytosol. 2-dehydro-3-deoxygluconokinase (EC 2.7.1.178, 2.7.1.45), encoded by kdgK [b3526].
- L-Arabinose <-> L-Ribulose in the cytosol. L-arabinose isomerase (EC 5.3.1.4, 5.3.1.5), encoded by araA [b0062].
- ATP + L-Ribulose -> ADP + H+ + L-Ribulose 5-phosphate in the cytosol. L-ribulokinase (L-ribulose) (EC 2.7.1.16), encoded by araB [b0063].
- L-Ribulose 5-phosphate <-> D-Xylulose 5-phosphate in the cytosol. L-ribulose-phosphate 4-epimerase (EC 5.1.3.4), encoded by ulaF [b4198] or sgbE [b3583] or araD [b0061].
- L-ascorbate-6-phosphate + H2O -> 3-keto-L-gulonate-6-phosphate + H+ in the cytosol. L-ascorbate 6-phosphate lactonase (EC 3.1.1, 3.1.1.-), encoded by ulaG [b4192].
- 3-keto-L-gulonate-6-phosphate + H+ -> CO2 + L-Xylulose 5-phosphate in the cytosol. 3-keto-L-gulonate 6-phosphate decarboxylase (EC 4.1.1.85), encoded by ulaD [b4196] or sgbH [b3581].
- L-Xylulose 5-phosphate -> L-Ribulose 5-phosphate in the cytosol. L-xylulose 5-phosphate 3-epimerase (EC 5.-.-.-, 5.1.3.22), encoded by ulaE [b4197].
- Trans-Cinnamate + H+ + Nicotinamide adenine dinucleotide - reduced + O2 -> Cis-3-(3-carboxyethenyl)-3,5-cyclohexadiene-1,2-diol + Nicotinamide adenine dinucleotide in the cytosol. Cinnamate dioxygenase (EC 1.14.12.19), encoded by hcaE [b2538] and hcaF [b2539] and hcaC [b2540] and hcaD [b2542].
- Cis-3-(3-carboxyethenyl)-3,5-cyclohexadiene-1,2-diol + Nicotinamide adenine dinucleotide -> 2,3-dihydroxicinnamic acid + H+ + Nicotinamide adenine dinucleotide - reduced in the cytosol. 2,3-dihydroxycinnamate dehydrogenase (EC 1.3.1.87), encoded by hcaB [b2541].
- Cytidine + H2O -> Cytosine + D-Ribose in the cytosol. Cytidine hydrolase (EC 3.2.2.3, 3.2.2.8), encoded by rihB [b2162] or rihA [b0651] or rihC [b0030].
- 2,3-diaminopropionate + H2O -> 2 Ammonium + Pyruvate in the cytosol. 2,3-diaminopropionate amonnia lyase (EC 4.3.1.15), encoded by ygeX [b2871].
- Diacetylchitobiose-6-phosphate + H2O -> N-Acetyl-D-glucosamine + N-Acetyl-D-glucosamine 6-phosphate in the cytosol. Diacetylchitobiose-6-phosphate hydrolase, encoded by chbF [b1734].
- 6,7-Dihydropteridine + 3 H+ + Nicotinamide adenine dinucleotide phosphate - reduced -> Nicotinamide adenine dinucleotide phosphate + 5,6,7,8-tetrahydropteridine in the cytosol. Dihydropteridine reductase (EC 1.5.1.34), encoded by nfsB [b0578]. Closed in the default model.
- 6,7-Dihydropteridine + 3 H+ + Nicotinamide adenine dinucleotide - reduced -> Nicotinamide adenine dinucleotide + 5,6,7,8-tetrahydropteridine in the cytosol. Dihydropteridine reductase (NADH) (EC 1.5.1.34), encoded by nfsB [b0578]. Closed in the default model.
- 2,5-diketo-D-gluconate + H+ + Nicotinamide adenine dinucleotide phosphate - reduced -> 2-Dehydro-L-gulonate + Nicotinamide adenine dinucleotide phosphate in the cytosol. 2,5-diketo-D-gluconate reductase, encoded by dkgB [b0207] or dkgA [b3012].
- 2-Dehydro-L-gulonate + H+ + Nicotinamide adenine dinucleotide - reduced -> D-Gluconate + Nicotinamide adenine dinucleotide in the cytosol. 2-Dehydro-L-gulonate reductase to gluconate (NADH), encoded by ghrB [b3553].
- 5-Dehydro-D-gluconate + H+ + Nicotinamide adenine dinucleotide phosphate - reduced <-> D-Gluconate + Nicotinamide adenine dinucleotide phosphate in the cytosol. 5-dehydro-D-gluconate reductase (EC 1.1.1, 1.1.1.69), encoded by idnO [b4266].
- ATP + D-Gluconate -> 6-Phospho-D-gluconate + ADP + H+ in the cytosol. Gluconokinase (EC 2.7.1.12), encoded by idnK [b4268] or gntK [b3437].
- 2-Dehydro-L-gulonate + H+ + Nicotinamide adenine dinucleotide phosphate - reduced -> D-Gluconate + Nicotinamide adenine dinucleotide phosphate in the cytosol. 2-Dehydro-L-gulonate reductase to gluconate (NADPH), encoded by ghrB [b3553].
- 2-Dehydro-L-gulonate + H+ + Nicotinamide adenine dinucleotide - reduced -> L-Idonate + Nicotinamide adenine dinucleotide in the cytosol. 2-dehydro-L-gulonate reductase (NADH), encoded by ghrB [b3553].
- 5-Dehydro-D-gluconate + H+ + Nicotinamide adenine dinucleotide - reduced <-> L-Idonate + Nicotinamide adenine dinucleotide in the cytosol. L-idonate 5-dehydrogenase (EC 1.1.1.264, 1.1.1.366), encoded by idnD [b4267].
- 2-Dehydro-L-gulonate + H+ + Nicotinamide adenine dinucleotide phosphate - reduced -> L-Idonate + Nicotinamide adenine dinucleotide phosphate in the cytosol. 2-dehydro-L-gulonate reductase (NADPH), encoded by ghrB [b3553].
- 2,5-diketo-D-gluconate + H+ + Nicotinamide adenine dinucleotide - reduced -> 5-Dehydro-D-gluconate + Nicotinamide adenine dinucleotide in the cytosol. 2,5-diketo-D-gluconate reductase (NADH), encoded by ghrB [b3553].
- 5-Dehydro-D-gluconate + H+ + Nicotinamide adenine dinucleotide phosphate - reduced -> L-Idonate + Nicotinamide adenine dinucleotide phosphate in the cytosol. L-indonate 5-dehydrogenase (NADP) (EC 1.1.1.264), encoded by idnD [b4267].
- 2,5-diketo-D-gluconate + H+ + Nicotinamide adenine dinucleotide phosphate - reduced -> 5-Dehydro-D-gluconate + Nicotinamide adenine dinucleotide phosphate in the cytosol. 2,5-diketo-D-gluconate reductase (NADPH) (EC 1.1.1, 1.1.1.215), encoded by ghrB [b3553].
- 2,3-Dioxo-L-gulonate + H+ + Nicotinamide adenine dinucleotide - reduced -> 3-Dehydro-L-gulonate + Nicotinamide adenine dinucleotide in the cytosol. 2,3 dioxo-L-gulonate reductase (EC 1.1.1.130), encoded by yiaK [b3575].
- 3-Dehydro-L-gulonate + ATP -> 3-keto-L-gulonate-6-phosphate + ADP + H+ in the cytosol. 3-keto-L-gulonate kinase (EC 2.7.1.53), encoded by lyxK [b3580].
- D-tartrate -> H2O + Oxaloacetate in the cytosol. D(-)-tartrate dehydratase (EC 4.2.1.81), encoded by fumB [b4122].
- L-Fucose <-> L-fuculose in the cytosol. L-fucose isomerase (EC 5.3.1.3), encoded by fucI [b2802].
- ATP + L-fuculose -> ADP + L-Fuculose 1-phosphate + H+ in the cytosol. L-fuculokinase (EC 2.7.1.51), encoded by fucK [b2803].
- H2O + Sucrose 6-phosphate -> D-Fructose + D-Glucose 6-phosphate in the cytosol. Beta-fructofuranosidase (EC 3.2.1.26), no gene assigned.
- ATP + D-Fructose 1-phosphate -> ADP + D-Fructose 1,6-bisphosphate + H+ in the cytosol. Fructose-1-phosphate kinase (EC 2.7.1.56), encoded by fruK [b2168].
- Psicoselysine <-> Fructoselysine in the cytosol. Fructoselysine 3-epimerase, encoded by frlC [b4474].
- ATP + Fructoselysine -> ADP + Fructoselysine Phosphate + H+ in the cytosol. Fructoselysine Kinase, encoded by frlD [b3374].
- Glycerol 2-phosphate + H2O -> Glycerol + Phosphate in the cytosol. Glycerol-2-phosphate phosphatase (EC 3.1.3.19), encoded by suhB [b2533].
- Glycerol 2-phosphate + H2O -> Glycerol + Phosphate in the periplasm. Glycerol 2-phosphate phosphatase (periplasmic) (EC 3.1.3.19), encoded by aphA [b4055].
- D-Galactarate -> 5-Dehydro-4-deoxy-D-glucarate + H2O in the cytosol. Galactarate dehydratase (EC 4.2.1.42), encoded by garD [b3128].
- 5-Dehydro-4-deoxy-D-glucarate -> 2-Hydroxy-3-oxopropanoate + Pyruvate in the cytosol. 5-dehydro-4-deoxyglucarate aldolase (EC 4.1.2.20), encoded by garL [b3126].
- Hydroxypyruvate <-> 2-Hydroxy-3-oxopropanoate in the cytosol. Hydroxypyruvate isomerase (EC 5.3.1.22), encoded by hyi [b0508].
- 2-Hydroxy-3-oxopropanoate + H+ + Nicotinamide adenine dinucleotide - reduced <-> (R)-Glycerate + Nicotinamide adenine dinucleotide in the cytosol. Tartronate semialdehyde reductase (EC 1.1.1, 1.1.1.60), encoded by glxR [b0509] or garR [b3125].
- L-Galactonate + Nicotinamide adenine dinucleotide -> H+ + Nicotinamide adenine dinucleotide - reduced + D-Tagaturonate in the cytosol. L-galactonate oxidoreductase (EC 1.1.1.), encoded by lgoD [b4358].
- D-Galacturonate <-> D-Tagaturonate in the cytosol. Glucuronate isomerase (D-galacturonate) (EC 5.3.1.12), encoded by uxaC [b3092].
- D-Altronate + Nicotinamide adenine dinucleotide <-> H+ + Nicotinamide adenine dinucleotide - reduced + D-Tagaturonate in the cytosol. Tagaturonate reductase (EC 1.1.1.58), encoded by uxaB [b1521].
- D-Galactonate -> 2-Dehydro-3-deoxy-D-galactonate + H2O in the cytosol. Galactonate dehydratase (EC 4.2.1.140, 4.2.1.6), encoded by dgoD [b4478].
- 2-Dehydro-3-deoxy-D-galactonate + ATP -> 2-Dehydro-3-deoxy-D-galactonate 6-phosphate + ADP + H+ in the cytosol. 2-dehydro-3-deoxygalactonokinase (EC 2.7.1.178, 2.7.1.58), encoded by dgoK [b3693].
- Beta D-Galactose -> D-Galactose in the periplasm. Aldose-1-epimerase (EC 5.1.3.3), encoded by galM [b0756].
- H2O + Melibiose -> D-Galactose + D-Glucose in the cytosol. A-galactosidase (melibiose) (EC 3.2.1.22), encoded by melA [b4119].
- ATP + D-Galactose <-> ADP + Alpha-D-Galactose 1-phosphate + H+ in the cytosol. Galactokinase (EC 2.7.1.6), encoded by wcaK [b2045] or galK [b0757].
- D-Glucarate -> 5-Dehydro-4-deoxy-D-glucarate + H2O in the cytosol. Glucarate dehydratase (EC 4.2.1.40), encoded by gudX [b2788] or gudD [b2787].
- Galactitol 1-phosphate + Nicotinamide adenine dinucleotide <-> H+ + Nicotinamide adenine dinucleotide - reduced + D-Tagatose 6-phosphate in the cytosol. Galactitol-1-phosphate dehydrogenase (EC 1.1.1.251, 1.1.1.), encoded by gatD [b2091].
- ATP + D-Tagatose 6-phosphate -> ADP + H+ + D-Tagatose 1,6-biphosphate in the cytosol. Phosphofructokinase (EC 2.7.1.11, 2.7.1.144, 2.7.1.56), encoded by pfkA [b3916].
- D-Glucuronate <-> D-Fructuronate in the cytosol. Glucuronate isomerase (D-glucuronate) (EC 5.3.1.12), encoded by uxaC [b3092].
- D-Mannonate + Nicotinamide adenine dinucleotide <-> D-Fructuronate + H+ + Nicotinamide adenine dinucleotide - reduced in the cytosol. Mannonate oxidoreductase (EC 1.1.1.57), encoded by uxuB [b4323].
- H+ + Hydroxypyruvate + Nicotinamide adenine dinucleotide - reduced -> (R)-Glycerate + Nicotinamide adenine dinucleotide in the cytosol. Hydroxypyruvate reductase (NADH) (EC 1.1.1.26, 1.1.1.29, 1.1.1.81), encoded by ghrA [b1033] or ghrB [b3553].
- H+ + Hydroxypyruvate + Nicotinamide adenine dinucleotide phosphate - reduced -> (R)-Glycerate + Nicotinamide adenine dinucleotide phosphate in the cytosol. Hydroxypyruvate reductase (NADPH) (EC 1.1.1, 1.1.1.79, 1.1.1.81), encoded by ghrA [b1033] or ghrB [b3553].
- H2O + Lactose -> D-Galactose + D-Glucose in the cytosol. B-galactosidase (EC 3.2.1.108, 3.2.1.23), encoded by lacZ [b0344].
- H2O + Lactose -> D-Galactose + D-Glucose in the periplasm. B-galactosidase (EC 3.2.1.108, 3.2.1.23), encoded by bglX [b2132].
- L-Lyxose -> L-Xylulose in the cytosol. Lyxose isomerase (EC 5.3.1.-), encoded by rhaA [b3903].
- ATP + L-Xylulose -> ADP + H+ + L-Xylulose 5-phosphate in the cytosol. L-xylulokinase (EC 2.7.1.53), encoded by araB [b0063] or lyxK [b3580].
- D-Malate + Nicotinamide adenine dinucleotide -> CO2 + Nicotinamide adenine dinucleotide - reduced + Pyruvate in the cytosol. Malate decarboxylating oxidoreductase (decarboxylating) (EC 1.1.1.83), encoded by dmlA [b1800].
- H2O + 2(alpha-D-Mannosyl-6-phosphate)-D-glycerate -> (R)-Glycerate + D-Mannose 6-phosphate in the cytosol. 2-O-alpha-mannosyl-6-phosphate-D-glycerate hydrolase (EC 3.2.1.170), encoded by mngB [b0732].
- H2O + D-Mannose 6-phosphate -> D-Mannose + Phosphate in the cytosol. Mannose 6-phosphate phosphatase, encoded by ybiV [b0822].
- ATP + D-Mannose -> ADP + H+ + D-Mannose 6-phosphate in the cytosol. Hexokinase (D-mannose:ATP) (EC 2.7.1.1, 2.7.1.7), no gene assigned.
- D-Mannose 1-phosphate <-> D-Mannose 6-phosphate in the cytosol. Phosphomannomutase (EC 5.4.2.8), encoded by cpsG [b2048].
- D-Mannonate -> 2-Dehydro-3-deoxy-D-gluconate + H2O in the cytosol. D-mannonate hydrolyase (EC 4.2.1.8), encoded by uxuA [b4322].
- 2-Oxobutanoate + Coenzyme A -> Formate + Propanoyl-CoA in the cytosol. 2-Oxobutanoate formate lyase (EC 2.3.1, 2.3.1.54), encoded by ((pflA [b0902] and pflB [b0903]) and grcA [b2579]) or (pflA [b0902] and pflB [b0903]) or (pflA [b0902] and tdcE [b3114]).
- Formyl-CoA + Oxalate <-> Formate + Oxalyl-CoA in the cytosol. Formyl-CoA Transferase (EC 2.8.3.16), encoded by frc [b2374].
- H+ + Oxalyl-CoA -> CO2 + Formyl-CoA in the cytosol. Oxalyl-CoA decarboxylase (EC 4.1.1.8), encoded by oxc [b2373].
- 2-Phosphoglycolate + H2O -> Glycolate + Phosphate in the cytosol. Phosphoglycolate phosphatase (EC 3.1.3.18), encoded by gph [b3385].
- Glycolate + Ubiquinone-8 -> Glyoxylate + Ubiquinol-8 in the cytosol. Glycolate oxidase, encoded by glcD [b2979] and glcF [b4467] and glcE [b4468].
- Glycolate + Menaquinone 8 -> Glyoxylate + Menaquinol 8 in the cytosol. Glycolate oxidase, encoded by glcD [b2979] and glcF [b4467] and glcE [b4468].
- 2-Demethylmenaquinone 8 + Glycolate -> 2-Demethylmenaquinol 8 + Glyoxylate in the cytosol. Glycolate oxidase, encoded by glcD [b2979] and glcF [b4467] and glcE [b4468].
- 6 H2O + Myo-Inositol hexakisphosphate -> Myo-Inositol + 6 Phosphate in the periplasm. Phytase (periplasm), encoded by appA [b0980].
- 2-Deoxy-D-ribose 1-phosphate <-> 2-Deoxy-D-ribose 5-phosphate in the cytosol. Phosphopentomutase 2 (deoxyribose) (EC 5.4.2.7), encoded by deoB [b4383].
- 2-Deoxy-D-ribose 5-phosphate -> Acetaldehyde + Glyceraldehyde 3-phosphate in the cytosol. Deoxyribose-phosphate aldolase (EC 4.1.2.4), encoded by deoC [b4381].
- H+ + Nicotinamide adenine dinucleotide - reduced + O2 + Phenylpropanoate -> Cis-3-(3-carboxyethyl)-3,5-cyclohexadiene-1,2-diol + Nicotinamide adenine dinucleotide in the cytosol. Phenylpropanoate Dioxygenase (EC 1.14.12.19), encoded by hcaE [b2538] and hcaF [b2539] and hcaC [b2540] and hcaD [b2542].
- Cis-3-(3-carboxyethyl)-3,5-cyclohexadiene-1,2-diol + Nicotinamide adenine dinucleotide -> 3-(2,3-Dihydroxyphenyl)propanoate + H+ + Nicotinamide adenine dinucleotide - reduced in the cytosol. 2,3-dihydroxyphenylpropionate dehydrogenase (EC 1.3.1.87), encoded by hcaB [b2541].
- ATP + Alpha-D-Ribose 1-phosphate -> ADP + H+ + D-Ribose 1,5-bisphosphate in the cytosol. Ribose 1-phosphokinase, no gene assigned.
- ATP + D-Ribose 1,5-bisphosphate -> ADP + 5-Phospho-alpha-D-ribose 1-diphosphate in the cytosol. Ribose-1,5-bisphosphokinase (EC 2.7.4.23), encoded by phnN [b4094].
- H2O + Alpha-D-Ribose 5-phosphate -> Phosphate + D-Ribose in the periplasm. Ribose 5-phosphate phosphatase, encoded by aphA [b4055].
- L-Rhamnose <-> L-Rhamnulose in the cytosol. L-rhamnose isomerase (EC 5.3.1.14), encoded by rhaA [b3903].
- ATP + L-Rhamnulose -> ADP + H+ + L-Rhamnulose 1-phosphate in the cytosol. Rhamnulokinase (EC 2.7.1.5), encoded by rhaB [b3904].
- L-tartrate -> H2O + Oxaloacetate in the cytosol. L(+)-tartrate dehydratase (EC 4.2.1.32), encoded by ttdA [b3061] and ttdB [b3062].
- 2-Oxoglutarate + O2 + Taurine -> Aminoacetaldehyde + CO2 + H+ + Sulfite + Succinate in the cytosol. Taurine dioxygenase (EC 1.14.11.17), encoded by tauD [b0368].
- H2O + Trehalose -> 2 D-Glucose in the periplasm. Alpha,alpha-trehalase (periplasm) (EC 3.2.1.28), encoded by treA [b1197].
- H2O + UDP-N-acetyl-D-galactosamine -> N-Acetyl-D-galactosamine 1-phosphate + 2 H+ + UMP in the periplasm. UDP-N-acetyl-D-galactosamine pyrophosphohydrolase (periplasm) (EC 3.6.1.45), encoded by ushA [b0480].
- N-Acetyl-D-galactosamine 1-phosphate + H2O -> N-Acetyl-D-galactosamine + Phosphate in the periplasm. N-acetyl-D-galactosamine 1-phosphatase (periplasm) (EC 3.1.3.10), no gene assigned.
- H2O + UDP-N-acetyl-D-glucosamine -> N-Acetyl-D-glucosamine 1-phosphate + 2 H+ + UMP in the periplasm. UDP-N-acetyl-D-glucosamine pyrophosphohydrolase (periplasm) (EC 3.6.1.45), encoded by ushA [b0480].
- N-Acetyl-D-glucosamine 1-phosphate + H2O -> N-Acetyl-D-glucosamine + Phosphate in the periplasm. N-acetyl-D-glucosamine 1-phosphatase (periplasm) (EC 3.1.3.10), no gene assigned.
- H2O + UDPgalactose -> Alpha-D-Galactose 1-phosphate + 2 H+ + UMP in the periplasm. UDPgalactose pyrophosphohydrolase (EC 3.6.1.45), encoded by ushA [b0480].
- Alpha-D-Galactose 1-phosphate + H2O -> D-Galactose + Phosphate in the periplasm. D-galactose 1-phosphatase (EC 3.1.3.94), encoded by agp [b1002].
- H2O + UDPglucose -> D-Glucose 1-phosphate + 2 H+ + UMP in the periplasm. UDPglucose pyrophosphohydrolase (EC 3.6.1.45, 3.6.1.8, 3.6.1.9), encoded by ushA [b0480].
- H2O + UDP-D-glucuronate -> D-Glucuronate 1-phosphate + 2 H+ + UMP in the periplasm. UDP-D-glucuronate pyrophosphohydrolase (periplasm), encoded by ushA [b0480].
- D-Glucuronate 1-phosphate + H2O -> D-Glucuronate + Phosphate in the periplasm. Glucuronate 1-phosphate phosphatase (periplasm), no gene assigned.
- H2O + Uridine -> D-Ribose + Uracil in the cytosol. Uridine hydrolase (EC 3.2.2.3), encoded by rihB [b2162] or rihA [b0651] or rihC [b0030].
- D-Xylose <-> D-Xylulose in the cytosol. Xylose isomerase (EC 5.3.1.5), encoded by xylA [b3565].
- ATP + D-Xylulose -> ADP + H+ + D-Xylulose 5-phosphate in the cytosol. Xylulokinase (EC 2.7.1.17), encoded by araB [b0063] or xylB [b3564].
- Gamma-glutamyl-gamma-butyraldehyde + H2O + Nicotinamide adenine dinucleotide phosphate <-> Gamma-glutamyl-gamma aminobutyric acid + 2 H+ + Nicotinamide adenine dinucleotide phosphate - reduced in the cytosol. Gamma-glutamyl-gamma aminobutyric acid dehydrogenase (EC 1.2.1.-), encoded by puuC [b1300].
- Gamma-glutamyl-gamma aminobutyric acid + H2O -> 4-Aminobutanoate + L-Glutamate in the cytosol. Gamma-glutamyl-gamma-aminobutyric acid hydrolase (EC 3.5.1.94), encoded by puuD [b1298].
- ATP + L-Glutamate + Putrescine -> ADP + Gamma-glutamyl-putrescine + H+ + Phosphate in the cytosol. Gamma glutamyl putrescine synthase (EC 6.3.1.11), encoded by puuA [b1297].
- Gamma-glutamyl-putrescine + H2O + O2 -> Gamma-glutamyl-gamma-butyraldehyde + Hydrogen peroxide + Ammonium in the cytosol. Gamma glutamyl putrescine oxidase, encoded by puuB [b1301].